The Consensus Genome-Scale Metabolic Model of Yeast (hongzhonglu/digital_cell_course): Transport [c, erm]
Organism: Saccharomyces cerevisiae S288C
72 reactions and 3 genes.

1. laurate transport, cytoplasm-ER membrane
   laurate [cytoplasm] <-> laurate [endoplasmic reticulum membrane]

2. myristate transport, cytoplasm-ER membrane
   myristate [cytoplasm] <-> myristate [endoplasmic reticulum membrane]

3. palmitate transport, cytoplasm-ER membrane
   palmitate [cytoplasm] <-> palmitate [endoplasmic reticulum membrane]

4. palmitoleate transport, cytoplasm-ER membrane
   palmitoleate [cytoplasm] <-> palmitoleate [endoplasmic reticulum membrane]

5. stearate transport, cytoplasm-ER membrane
   stearate [cytoplasm] <-> stearate [endoplasmic reticulum membrane]

6. oleate transport, cytoplasm-ER membrane
   oleate [cytoplasm] <-> oleate [endoplasmic reticulum membrane]

7. malonyl-CoA transport, cytoplasm-ER membrane
   malonyl-CoA [cytoplasm] <-> malonyl-CoA [endoplasmic reticulum membrane]

8. lauroyl-CoA transport, cytoplasm-ER membrane
   lauroyl-CoA [cytoplasm] <-> lauroyl-CoA [endoplasmic reticulum membrane]

9. myristoyl-CoA transport, cytoplasm-ER membrane
   myristoyl-CoA [cytoplasm] <-> myristoyl-CoA [endoplasmic reticulum membrane]

10. palmitoyl-CoA transport, cytoplasm-ER membrane
   palmitoyl-CoA [cytoplasm] <-> palmitoyl-CoA [endoplasmic reticulum membrane]

11. palmitoleoyl-CoA transport, cytoplasm-ER membrane
   palmitoleoyl-CoA(4-) [cytoplasm] <-> palmitoleoyl-CoA(4-) [endoplasmic reticulum membrane]

12. stearoyl-CoA transport, cytoplasm-ER membrane
   stearoyl-CoA [cytoplasm] <-> stearoyl-CoA [endoplasmic reticulum membrane]

13. oleoyl-CoA transport, cytoplasm-ER membrane
   oleoyl-CoA [cytoplasm] <-> oleoyl-CoA [endoplasmic reticulum membrane]

14. icosanoyl-CoA transport, cytoplasm-ER membrane
   icosanoyl-CoA [cytoplasm] <-> icosanoyl-CoA [endoplasmic reticulum membrane]

15. docosanoyl-CoA transport, cytoplasm-ER membrane
   docosanoyl-CoA [cytoplasm] <-> docosanoyl-CoA [endoplasmic reticulum membrane]

16. tetracosanoyl-CoA transport, cytoplasm-ER membrane
   tetracosanoyl-CoA [cytoplasm] <-> tetracosanoyl-CoA [endoplasmic reticulum membrane]

17. hexacosanoyl-CoA transport, cytoplasm-ER membrane
   hexacosanoyl-CoA [cytoplasm] <-> hexacosanoyl-CoA [endoplasmic reticulum membrane]

18. H+ transport, cytoplasm-ER membrane
   H+ [cytoplasm] <-> H+ [endoplasmic reticulum membrane]

19. H2O transport, cytoplasm-ER membrane
   H2O [cytoplasm] <-> H2O [endoplasmic reticulum membrane]
   Genes: AQY2 or AQY1

20. CO2 transport, cytoplasm-ER membrane
   CO2 [cytoplasm] <-> CO2 [endoplasmic reticulum membrane]

21. coenzyme A transport, cytoplasm-ER membrane
   CoA [cytoplasm] <-> CoA [endoplasmic reticulum membrane]

22. NADPH transport, cytoplasm-ER membrane
   NADPH [cytoplasm] <-> NADPH [endoplasmic reticulum membrane]

23. NADP(+) transport, cytoplasm-ER membrane
   NADP(+) [cytoplasm] <-> NADP(+) [endoplasmic reticulum membrane]

24. O2 transport, cytoplasm-ER membrane
   oxygen [cytoplasm] <-> oxygen [endoplasmic reticulum membrane]

25. NADH transport, cytoplasm-ER membrane
   NADH [cytoplasm] <-> NADH [endoplasmic reticulum membrane]

26. NAD transport, cytoplasm-ER membrane
   NAD [cytoplasm] <-> NAD [endoplasmic reticulum membrane]

27. glycerol 3-phosphate transport, cytoplasm-ER membrane
   glycerol 3-phosphate [cytoplasm] <-> glycerol 3-phosphate [endoplasmic reticulum membrane]

28. dihydroxyacetone phosphate transport, cytoplasm-ER membrane
   dihydroxyacetone phosphate [cytoplasm] <-> dihydroxyacetone phosphate [endoplasmic reticulum membrane]

29. diphosphate transport, cytoplasm-ER membrane
   diphosphate [cytoplasm] <-> diphosphate [endoplasmic reticulum membrane]

30. phosphate transport, cytoplasm-ER membrane
   phosphate [cytoplasm] <-> phosphate [endoplasmic reticulum membrane]

31. CTP transport, cytoplasm-ER membrane
   CTP [cytoplasm] <-> CTP [endoplasmic reticulum membrane]

32. CDP transport, cytoplasm-ER membrane
   CDP [cytoplasm] <-> CDP [endoplasmic reticulum membrane]

33. CMP transport, cytoplasm-ER membrane
   CMP [cytoplasm] <-> CMP [endoplasmic reticulum membrane]

34. CDP-ethanolamine transport, cytoplasm-ER membrane
   CDP-ethanolamine [cytoplasm] <-> CDP-ethanolamine [endoplasmic reticulum membrane]

35. CDP-choline transport, cytoplasm-ER membrane
   CDP-choline [cytoplasm] <-> CDP-choline [endoplasmic reticulum membrane]

36. ATP transport, cytoplasm-ER membrane
   ATP [cytoplasm] <-> ATP [endoplasmic reticulum membrane]

37. AMP transport, cytoplasm-ER membrane
   AMP [cytoplasm] <-> AMP [endoplasmic reticulum membrane]

38. L-serine transport, cytoplasm-ER membrane
   L-serine [cytoplasm] <-> L-serine [endoplasmic reticulum membrane]
   Genes: GAP1

39. myo-inositol transport, cytoplasm-ER membrane
   myo-inositol [cytoplasm] <-> myo-inositol [endoplasmic reticulum membrane]

40. S-adenosyl-L-methionine transport, cytoplasm-ER membrane
   S-adenosyl-L-methionine [cytoplasm] <-> S-adenosyl-L-methionine [endoplasmic reticulum membrane]

41. S-adenosyl-L-homocysteine transport, cytoplasm-ER membrane
   S-adenosyl-L-homocysteine [cytoplasm] <-> S-adenosyl-L-homocysteine [endoplasmic reticulum membrane]

42. episterol transport, cytoplasm-ER membrane
   episterol [cytoplasm] <-> episterol [endoplasmic reticulum membrane]

43. fecosterol transport, cytoplasm-ER membrane
   fecosterol [cytoplasm] <-> fecosterol [endoplasmic reticulum membrane]

44. lanosterol transport, cytoplasm-ER membrane
   lanosterol [cytoplasm] <-> lanosterol [endoplasmic reticulum membrane]

45. ergosterol transport, cytoplasm-ER membrane
   ergosterol [cytoplasm] <-> ergosterol [endoplasmic reticulum membrane]

46. zymosterol transport, cytoplasm-ER membrane
   zymosterol [cytoplasm] <-> zymosterol [endoplasmic reticulum membrane]

47. diglyceride (1-16:0, 2-16:1) transport, cytoplasm-ER membrane
   diglyceride (1-16:0, 2-16:1) [cytoplasm] <-> diglyceride (1-16:0, 2-16:1) [endoplasmic reticulum membrane]

48. diglyceride (1-16:1, 2-16:1) transport, cytoplasm-ER membrane
   diglyceride (1-16:1, 2-16:1) [cytoplasm] <-> diglyceride (1-16:1, 2-16:1) [endoplasmic reticulum membrane]

49. diglyceride (1-18:0, 2-16:1) transport, cytoplasm-ER membrane
   diglyceride (1-18:0, 2-16:1) [cytoplasm] <-> diglyceride (1-18:0, 2-16:1) [endoplasmic reticulum membrane]

50. diglyceride (1-18:1, 2-16:1) transport, cytoplasm-ER membrane
   diglyceride (1-18:1, 2-16:1) [cytoplasm] <-> diglyceride (1-18:1, 2-16:1) [endoplasmic reticulum membrane]

51. diglyceride (1-16:0, 2-18:1) transport, cytoplasm-ER membrane
   diglyceride (1-16:0, 2-18:1) [cytoplasm] <-> diglyceride (1-16:0, 2-18:1) [endoplasmic reticulum membrane]

52. diglyceride (1-16:1, 2-18:1) transport, cytoplasm-ER membrane
   diglyceride (1-16:1, 2-18:1) [cytoplasm] <-> diglyceride (1-16:1, 2-18:1) [endoplasmic reticulum membrane]

53. diglyceride (1-18:0, 2-18:1) transport, cytoplasm-ER membrane
   diglyceride (1-18:0, 2-18:1) [cytoplasm] <-> diglyceride (1-18:0, 2-18:1) [endoplasmic reticulum membrane]

54. diglyceride (1-18:1, 2-18:1) transport, cytoplasm-ER membrane
   diglyceride (1-18:1, 2-18:1) [cytoplasm] <-> diglyceride (1-18:1, 2-18:1) [endoplasmic reticulum membrane]

55. 1-phosphatidyl-1D-myo-inositol (1-16:0, 2-16:1) transport, cytoplasm-ER membrane
   1-phosphatidyl-1D-myo-inositol (1-16:0, 2-16:1) [cytoplasm] <-> 1-phosphatidyl-1D-myo-inositol (1-16:0, 2-16:1) [endoplasmic reticulum membrane]

56. 1-phosphatidyl-1D-myo-inositol (1-16:1, 2-16:1) transport, cytoplasm-ER membrane
   1-phosphatidyl-1D-myo-inositol (1-16:1, 2-16:1) [cytoplasm] <-> 1-phosphatidyl-1D-myo-inositol (1-16:1, 2-16:1) [endoplasmic reticulum membrane]

57. 1-phosphatidyl-1D-myo-inositol (1-18:0, 2-16:1) transport, cytoplasm-ER membrane
   1-phosphatidyl-1D-myo-inositol (1-18:0, 2-16:1) [cytoplasm] <-> 1-phosphatidyl-1D-myo-inositol (1-18:0, 2-16:1) [endoplasmic reticulum membrane]

58. 1-phosphatidyl-1D-myo-inositol (1-18:1, 2-16:1) transport, cytoplasm-ER membrane
   1-phosphatidyl-1D-myo-inositol (1-18:1, 2-16:1) [cytoplasm] <-> 1-phosphatidyl-1D-myo-inositol (1-18:1, 2-16:1) [endoplasmic reticulum membrane]

59. 1-phosphatidyl-1D-myo-inositol (1-16:0, 2-18:1) transport, cytoplasm-ER membrane
   1-phosphatidyl-1D-myo-inositol (1-16:0, 2-18:1) [cytoplasm] <-> 1-phosphatidyl-1D-myo-inositol (1-16:0, 2-18:1) [endoplasmic reticulum membrane]

60. 1-phosphatidyl-1D-myo-inositol (1-16:1, 2-18:1) transport, cytoplasm-ER membrane
   1-phosphatidyl-1D-myo-inositol (1-16:1, 2-18:1) [cytoplasm] <-> 1-phosphatidyl-1D-myo-inositol (1-16:1, 2-18:1) [endoplasmic reticulum membrane]

61. 1-phosphatidyl-1D-myo-inositol (1-18:0, 2-18:1) transport, cytoplasm-ER membrane
   1-phosphatidyl-1D-myo-inositol (1-18:0, 2-18:1) [cytoplasm] <-> 1-phosphatidyl-1D-myo-inositol (1-18:0, 2-18:1) [endoplasmic reticulum membrane]

62. 1-phosphatidyl-1D-myo-inositol (1-18:1, 2-18:1) transport, cytoplasm-ER membrane
   1-phosphatidyl-1D-myo-inositol (1-18:1, 2-18:1) [cytoplasm] <-> 1-phosphatidyl-1D-myo-inositol (1-18:1, 2-18:1) [endoplasmic reticulum membrane]

63. sn-glycero-3-phosphocholine transport, ER membrane-cytoplasm
   sn-glycero-3-phosphocholine [endoplasmic reticulum membrane] <-> sn-glycero-3-phosphocholine [cytoplasm]

64. ergosterol ester transport, ER membrane-cytoplasm
   ergosterol ester backbone [endoplasmic reticulum membrane] <-> ergosterol ester backbone [cytoplasm]
   Note: pseudo-reaction part of the SLIMEr formalism (PR #112); units in mg/gDWh

65. phosphatidyl-L-serine transport, ER membrane-cytoplasm
   phosphatidyl-L-serine backbone [endoplasmic reticulum membrane] <-> phosphatidyl-L-serine backbone [cytoplasm]
   Note: pseudo-reaction part of the SLIMEr formalism (PR #112); units in mg/gDWh

66. phosphatidylcholine transport, ER membrane-cytoplasm
   phosphatidylcholine backbone [endoplasmic reticulum membrane] <-> phosphatidylcholine backbone [cytoplasm]
   Note: pseudo-reaction part of the SLIMEr formalism (PR #112); units in mg/gDWh

67. phosphatidylethanolamine transport, ER membrane-cytoplasm
   phosphatidylethanolamine backbone [endoplasmic reticulum membrane] <-> phosphatidylethanolamine backbone [cytoplasm]
   Note: pseudo-reaction part of the SLIMEr formalism (PR #112); units in mg/gDWh

68. triglyceride transport, ER membrane-cytoplasm
   triglyceride backbone [endoplasmic reticulum membrane] <-> triglyceride backbone [cytoplasm]
   Note: pseudo-reaction part of the SLIMEr formalism (PR #112); units in mg/gDWh

69. phosphatidate transport
   phosphatidate backbone [endoplasmic reticulum membrane] -> phosphatidate backbone [cytoplasm]
   Note: pseudo-reaction part of the SLIMEr formalism (PR #112); units in mg/gDWh

70. diglyceride transport
   diglyceride backbone [endoplasmic reticulum membrane] -> diglyceride backbone [cytoplasm]
   Note: pseudo-reaction part of the SLIMEr formalism (PR #112); units in mg/gDWh

71. sn-2-acyl-1-lysophosphatidylinositol transport
   sn-2-acyl-1-lysophosphatidylinositol backbone [endoplasmic reticulum membrane] -> sn-2-acyl-1-lysophosphatidylinositol backbone [cytoplasm]
   Note: pseudo-reaction part of the SLIMEr formalism (PR #112); units in mg/gDWh

72. ATP transport, EC 2.7.4.6
   ATP [cytoplasm] + ADP [endoplasmic reticulum membrane] <-> ADP [cytoplasm] + ATP [endoplasmic reticulum membrane]
   Note: added after Gapfilling (PR #185); rhea:34999; unknown transporter

Genes: AQY2, AQY1, GAP1